# Fluorobenzoate degradation - Corynebacterium glutamicum ATCC 21831
KEGG pathway cgj00364
Organism: Corynebacterium glutamicum ATCC 21831 (Prokaryotes > Bacteria > Actinomycetota > Corynebacterium)
The steps and any description are KEGG's general ones. This genome's genes are matched to them by orthology.
Class: Metabolism > Xenobiotics biodegradation and metabolism

[Reactions]
  2-Bromomaleylacetate => 2-Maleylacetate. 2-Bromomaleylacetate + NADH + H+ <=> 2-Maleylacetate + NAD+ + Bromide (R07781, EC 1.3.1.32). Catalysed by maleylacetate reductase: AR0_14805.
  2-Fluorobenzoate => 2-Fluorocyclohexadiene-cis,cis-1,2-diol-1-carboxylate. 2-Fluorobenzoate + NADH + H+ + Oxygen <=> 2-Fluorocyclohexadiene-cis,cis-1,2-diol-1-carboxylate + NAD+ (R08100, EC 1.14.12.10). Catalysed by benzoate/toluate 1,2-dioxygenase subunit alpha: AR0_11510; benzoate/toluate 1,2-dioxygenase subunit beta: AR0_11515; benzoate/toluate 1,2-dioxygenase reductase component: AR0_11520.
  2-Fluorobenzoate => 6-Fluorocyclohexadiene-cis,cis-1,2-diol-1-carboxylate. 2-Fluorobenzoate + NADH + H+ + Oxygen <=> 6-Fluorocyclohexadiene-cis,cis-1,2-diol-1-carboxylate + NAD+ (R08101, EC 1.14.12.10). Catalysed by benzoate/toluate 1,2-dioxygenase subunit alpha: AR0_11510; benzoate/toluate 1,2-dioxygenase subunit beta: AR0_11515; benzoate/toluate 1,2-dioxygenase reductase component: AR0_11520.
  3-Fluorocatechol => 2-Fluoro-cis,cis-muconate. 3-Fluorocatechol + Oxygen <=> 2-Fluoro-cis,cis-muconate (R08114, EC 1.13.11.1). Catalysed by catechol 1,2-dioxygenase: AR0_11505.
  4-Fluorocatechol => 3-Fluoro-cis,cis-muconate. 4-Fluorocatechol + Oxygen <=> 3-Fluoro-cis,cis-muconate (R08115, EC 1.13.11.1). Catalysed by catechol 1,2-dioxygenase: AR0_11505.
  3-Fluoro-cis,cis-muconate <=> 4-Fluoromuconolactone (R08116, EC 5.5.1.1). Catalysed by muconate cycloisomerase: AR0_11500.
  3-Fluorobenzoate => 3-Fluorocyclohexadiene-cis,cis-1,2-diol-1-carboxylate. 3-Fluorobenzoate + NADH + Oxygen + H+ <=> 3-Fluorocyclohexadiene-cis,cis-1,2-diol-1-carboxylate + NAD+ (R08108, EC 1.14.12.10). Catalysed by benzoate/toluate 1,2-dioxygenase subunit alpha: AR0_11510; benzoate/toluate 1,2-dioxygenase subunit beta: AR0_11515; benzoate/toluate 1,2-dioxygenase reductase component: AR0_11520.
  3-Fluorocyclohexadiene-cis,cis-1,2-diol-1-carboxylate => 3-Fluorocatechol. 3-Fluorocyclohexadiene-cis,cis-1,2-diol-1-carboxylate + NAD+ <=> 3-Fluorocatechol + NADH + CO2 + H+ (R08111, EC 1.3.1.25). Catalysed by dihydroxycyclohexadiene carboxylate dehydrogenase: benD (AR0_11525).
  3-Fluorobenzoate => 5-Fluorocyclohexadiene-cis,cis-1,2-diol-1-carboxylate. 3-Fluorobenzoate + NADH + H+ + Oxygen <=> 5-Fluorocyclohexadiene-cis,cis-1,2-diol-1-carboxylate + NAD+ (R08109, EC 1.14.12.10). Catalysed by benzoate/toluate 1,2-dioxygenase subunit alpha: AR0_11510; benzoate/toluate 1,2-dioxygenase subunit beta: AR0_11515; benzoate/toluate 1,2-dioxygenase reductase component: AR0_11520.
  5-Fluorocyclohexadiene-cis,cis-1,2-diol-1-carboxylate => 4-Fluorocatechol. 5-Fluorocyclohexadiene-cis,cis-1,2-diol-1-carboxylate + NAD+ <=> 4-Fluorocatechol + NADH + CO2 + H+ (R08112, EC 1.3.1.25). Catalysed by dihydroxycyclohexadiene carboxylate dehydrogenase: benD.
  4-Fluorobenzoate => 4-Fluorocyclohexadiene-cis,cis-1,2-diol-1-carboxylate. 4-Fluorobenzoate + NADH + H+ + Oxygen <=> 4-Fluorocyclohexadiene-cis,cis-1,2-diol-1-carboxylate + NAD+ (R08110, EC 1.14.12.10). Catalysed by benzoate/toluate 1,2-dioxygenase subunit alpha: AR0_11510; benzoate/toluate 1,2-dioxygenase subunit beta: AR0_11515; benzoate/toluate 1,2-dioxygenase reductase component: AR0_11520.
  4-Fluorocyclohexadiene-cis,cis-1,2-diol-1-carboxylate => 4-Fluorocatechol. 4-Fluorocyclohexadiene-cis,cis-1,2-diol-1-carboxylate + NAD+ <=> 4-Fluorocatechol + NADH + CO2 + H+ (R08113, EC 1.3.1.25). Catalysed by dihydroxycyclohexadiene carboxylate dehydrogenase: benD.
